Path2Models BMID000000141298: genome-scale metabolic model of Prochlorococcus marinus (strain MIT 9215)
Generated automatically from KEGG and MetaCyc with the SuBliMinaL Toolbox for the Path2Models project (PMID 24180668). The file also holds 809 placeholder transport steps without genes, one for each metabolite, which are not listed.

The model has 778 reactions, 1560 metabolites and 446 genes. Metabolites by compartment: intracellular 764, extracellular 763, biomass 33.
The model assigns no subsystems; reactions are grouped by the KEGG pathway of their KEGG reaction, so a group may be only a fragment of its pathway. Arrows are two-way because the pipeline did not curate directions.

Subsystems (reactions, genes):
- Purine metabolism: 65, 50
- Porphyrin and chlorophyll metabolism: 64, 48
- Pyrimidine metabolism: 60, 37
- Fatty acid biosynthesis: 44, 13
- Arginine and proline metabolism: 33, 23
- Glycolysis / Gluconeogenesis: 32, 21
- Cysteine and methionine metabolism: 30, 19
- Phenylalanine, tyrosine and tryptophan biosynthesis: 29, 18
- Amino sugar and nucleotide sugar metabolism: 28, 26
- Carotenoid biosynthesis: 25, 7
- Glycine, serine and threonine metabolism: 24, 19
- Alanine, aspartate and glutamate metabolism: 24, 18
- Valine, leucine and isoleucine biosynthesis: 24, 11
- Pyruvate metabolism: 23, 20
- Aminoacyl-tRNA biosynthesis: 22, 24
- Citrate cycle (TCA cycle): 21, 12
- Pentose phosphate pathway: 20, 15
- Carbon fixation in photosynthetic organisms: 18, 14
- One carbon pool by folate: 18, 11
- Reactions with no subsystem: 17, 23
- Ubiquinone and other terpenoid-quinone biosynthesis: 17, 12
- Terpenoid backbone biosynthesis: 17, 12
- Starch and sucrose metabolism: 16, 14
- Carbon fixation pathways in prokaryotes: 16, 21
- Pantothenate and CoA biosynthesis: 16, 12
- Biotin metabolism: 16, 11
- Folate biosynthesis: 16, 11
- Methane metabolism: 14, 17
- Glyoxylate and dicarboxylate metabolism: 14, 14
- Peptidoglycan biosynthesis: 14, 11
- Fructose and mannose metabolism: 13, 11
- Sulfur metabolism: 13, 11
- Nicotinate and nicotinamide metabolism: 13, 11
- Glutathione metabolism: 12, 12
- Glycerolipid metabolism: 12, 9
- Lysine biosynthesis: 12, 10
- Valine, leucine and isoleucine degradation: 11, 6
- Histidine metabolism: 10, 10
- Selenocompound metabolism: 10, 9
- Thiamine metabolism: 10, 10
- Riboflavin metabolism: 9, 6
- Biosynthesis of unsaturated fatty acids: 8, 7
- Nitrogen metabolism: 8, 7
- Lipopolysaccharide biosynthesis: 8, 7
- Streptomycin biosynthesis: 7, 10
- Glycerophospholipid metabolism: 7, 6
- D-Glutamine and D-glutamate metabolism: 6, 5
- Lipoic acid metabolism: 6, 4
- Inositol phosphate metabolism: 4, 3
- Galactose metabolism: 4, 3
- C5-Branched dibasic acid metabolism: 4, 5
- Butanoate metabolism: 4, 7
- Phenylalanine metabolism: 4, 2
- Polyketide sugar unit biosynthesis: 4, 6
- Propanoate metabolism: 4, 6
- Cyanoamino acid metabolism: 3, 6
- Glucosinolate biosynthesis: 3, 2
- Tyrosine metabolism: 3, 2
- Tropane, piperidine and pyridine alkaloid biosynthesis: 3, 3
- Vitamin B6 metabolism: 3, 3
- Pentose and glucuronate interconversions: 2, 2
- beta-Alanine metabolism: 2, 2
- Isoquinoline alkaloid biosynthesis: 2, 2
- D-Alanine metabolism: 2, 2
- Arachidonic acid metabolism: 2, 1
- Taurine and hypotaurine metabolism: 2, 2
- Ascorbate and aldarate metabolism: 1, 1
- Biosynthesis of siderophore group nonribosomal peptides: 1, 1
- Atrazine degradation: 1, 3
- Novobiocin biosynthesis: 1, 2
- Benzoxazinoid biosynthesis: 1, 1
- Butirosin and neomycin biosynthesis: 1, 1
- Biosynthesis of vancomycin group antibiotics: 1, 2
- Tetracycline biosynthesis: 1, 4
- Aflatoxin biosynthesis: 1, 4
- Fatty acid elongation: 1, 1
- Fatty acid degradation: 1, 1
- Zeatin biosynthesis: 1, 1
- Lysine degradation: 1, 1
- Biosynthesis of ansamycins: 1, 1

Biomass reaction BIOMASS_REACTION: glycine + L-tyrosine zwitterion + L-aspartate(1-) + L-lysinium(1+) + L-threonine zwitterion + L-isoleucine zwitterion + L-leucine zwitterion + L-valine zwitterion + L-argininium(1+) + L-asparagine zwitterion + glutamate(1-) + L-glutamine zwitterion + L-proline + L-histidine zwitterion + L-alanine zwitterion + L-serine + L-cysteine zwitterion + L-methionine zwitterion + L-phenylalanine + L-tryptophan zwitterion + AMP + GMP(3-) + CMP + UMP(2-) + dAMP + dGMP(2-) + dCMP(2-) + dTMP + glycogen + ATP => ADP + phosphate + biomass